One subsystem of SRR9219833.asm1 (Gibbons-Lab/2021_microbiome_course_data), a genome-scale metabolic model of an organism or community that the file does not name: 8 reactions and 2 genes.
The model file names no subsystems; reactions are grouped by the subsystem or pathway that their identifiers have in BiGG, VMH, KEGG or MetaCyc, so a group may be only a fragment of its pathway.

- H2O + Nicotinamide adenine dinucleotide - reduced => (R)-NADHX in the cytosol. NADH hydratase, encoded by k141_30_108 (can also be spontaneous).
- Adenosine 5'-(3-{5-[(2S)-5-carbamoyl-2-hydroxy-3,4-dihydropyridin-1-yl]-5-deoxy-?-D-ribofuranosyl} dihydrogen diphosphate) <=> (R)-NADHX in the cytosol. NADHX epimerase, encoded by k141_16_349.
- H2O + Nicotinamide adenine dinucleotide - reduced => Adenosine 5'-(3-{5-[(2S)-5-carbamoyl-2-hydroxy-3,4-dihydropyridin-1-yl]-5-deoxy-?-D-ribofuranosyl} dihydrogen diphosphate) in the cytosol. NADH hydratase, encoded by k141_30_108 (can also be spontaneous).
- ADP + Adenosine 5'-(3-{5-[(2S)-5-carbamoyl-2-hydroxy-3,4-dihydropyridin-1-yl]-5-deoxy-?-D-ribofuranosyl} dihydrogen diphosphate) => AMP + H+ + Nicotinamide adenine dinucleotide - reduced + Phosphate in the cytosol. NADHX dehydratase, encoded by k141_16_349.
- H2O + Nicotinamide adenine dinucleotide phosphate - reduced => (R)-NADPHX in the cytosol. NADPH hydratase, encoded by k141_30_108 (can also be spontaneous).
- (R)-NADPHX <=> (S)-NADPHX in the cytosol. NADPHX epimerase, encoded by k141_16_349.
- ADP + (S)-NADPHX => AMP + H+ + Nicotinamide adenine dinucleotide phosphate - reduced + Phosphate in the cytosol. NADPHX dehydratase, encoded by k141_16_349.
- H2O + Nicotinamide adenine dinucleotide phosphate - reduced => (S)-NADPHX in the cytosol. NADPH hydratase, encoded by k141_30_108 (can also be spontaneous).

Genes: k141_30_108, k141_16_349

Subsystem: Metabolite Repair